1262751.0 (lanl/friendlyNets): Cysteine and methionine metabolism
Organism: Bacteroides sp. CAG:770
7 reactions and 8 genes.
The model file names no subsystems; reactions are grouped by the subsystem or pathway that their identifiers have in BiGG, VMH, KEGG or MetaCyc, so a group may be only a fragment of its pathway.

reaction | equation | compartment | EC | gene rule | PMID
L-Cysteine:2-oxoglutarate aminotransferase | 2-Oxoglutarate + L-Cysteine <-> Mercaptopyruvate + L-Glutamate | cytosol | 2.6.1.1, 2.6.1.3 | CDC64774.1 or CDC63402.1 or CDC64727.1 | -
Acetyl-CoA:L-homoserine O-acetyltransferase | L-Homoserine + Acetyl-CoA -> O-Acetyl-L-homoserine + CoA | cytosol | 2.3.1.31 | CDC65113.1 | -
S-Adenosyl-L-homocysteine hydrolase | H2O + S-Adenosyl-homocysteine <-> Homocysteine + Adenosine | cytosol | 3.3.1.1 | CDC62842.1 | -
5-Methyltetrahydrofolate:L-homocysteine S-methyltransferase | Homocysteine + 5-Methyltetrahydrofolate -> L-Methionine + Tetrahydrofolate | cytosol | 2.1.1.13 | - | -
ATP:L-methionine S-adenosyltransferase | L-Methionine + H2O + ATP -> S-Adenosyl-L-methionine + Phosphate + PPi + H+ | cytosol | 2.5.1.6 | CDC65165.1 | -
L-methionine:oxidized-thioredoxin S-oxidoreductase | H2O + L-Methionine + trdox <-> L-Methionine S-oxide + trdrd | cytosol | 1.8.4.13, 1.8.4.14 | CDC64358.1 or CDC64324.1 | -
L-cysteine:2-oxoglutarate aminotransferase | 2-Oxoglutarate + L-Cysteine -> D-Glutamate + Mercaptopyruvate | cytosol | 2.6.1.1 | - | -

Genes: CDC65165.1, CDC64774.1, CDC63402.1, CDC64727.1, CDC64358.1, CDC64324.1, CDC65113.1, CDC62842.1